filtered-Reactions.tbl (DriesClose/Validation-PaRMMoSaHN): peptidoglycan recycling I
Organism: an organism or community that the file does not name
5 reactions and 3 genes.

1. UTP:N-acetyl-alpha-D-glucosamine-1-phosphate uridylyltransferase, EC 2.7.7.23
   UTP + N-Acetyl-D-glucosamine1-phosphate <=> PPi + UDP-N-acetylglucosamine  (cytosol)

2. Phosphoenolpyruvate:UDP-N-acetyl-D-glucosamine 1-carboxyvinyl-transferase, EC 2.5.1.7
   Phosphoenolpyruvate + UDP-N-acetylglucosamine => Phosphate + UDP-N-acetylglucosamine enolpyruvate  (cytosol)
   Genes: BPNJPA_14220
   KEGG R00660; MetaNetX MNXR105032

3. UDP-N-acetylmuramate:NADP+ oxidoreductase, EC 1.3.1.98, 1.1.1.158
   H+ + NADH + UDP-N-acetylglucosamine enolpyruvate => NAD + UDP-MurNAc  (cytosol)
   Genes: BPNJPA_01265
   MetaNetX MNXR108012

4. UDP-N-acetylmuramate:NADP+ oxidoreductase, EC 1.3.1.98, 1.1.1.158
   H+ + NADPH + UDP-N-acetylglucosamine enolpyruvate => NADP + UDP-MurNAc  (cytosol)
   Genes: BPNJPA_01265
   MetaNetX MNXR105041

5. D-Glucosamine 1-phosphate 1,6-phosphomutase, EC 5.4.2.10
   D-Glucosamine1-phosphate <=> D-Glucosamine phosphate  (cytosol)
   Genes: BPNJPA_01295
   KEGG R02060; MetaNetX MNXR102526